beta-Lactam resistance - Xanthomonas sp. CFBP 8445
KEGG pathway xab01501
Organism: Xanthomonas sp. CFBP 8445 (Prokaryotes > Bacteria > other Gammaproteobacteria > Xanthomonas)
The steps and any description are KEGG's general ones. This genome's genes are matched to them by orthology.
Only part of this genome's gene assignments is listed here.
Class: Human Diseases > Drug resistance: antimicrobial

Interactions and regulation (reference wiring, genes placed by orthology)
* bla inhibits beta-Lactam antibiotics.
* beta-Lactam antibiotics inhibits mrdA.

Genes
* nagZ (NUG21_14450): beta-N-acetylhexosaminidase [K01207; EC 3.2.1.52]
* mrdA (NUG21_04220): penicillin-binding protein 2 [K05515; EC 3.4.16.4]
* bla (NUG21_06015): beta-lactamase class A [K17836; EC 3.5.2.6]

Modules complete in this genome
* beta-Lactam resistance, Bla system (M00627)
